# Cardiolipin Biosynthesis CL(i-12:0/i-12:0/13:0/i-22:0) (SMP0553743)

Organism: Bos taurus
Category: Metabolite Pathway / Metabolic
Propagated by homology from SMP0375833

## Reactions among these elements
1. Dihydroxyacetone phosphate + NADH => Glycerol 3-phosphate + NAD; catalyst: Glycerol-3-phosphate dehydrogenase [NAD(+)], cytoplasmic (GPD1)
2. Isododecanoyl-CoA + Glycerol 3-phosphate => Coenzyme A + LysoPA(i-12:0/0:0); catalyst: Glycerol-3-phosphate acyltransferase
3. LysoPA(i-12:0/0:0) + Isododecanoyl-CoA => PA(i-12:0/i-12:0) + Coenzyme A; catalyst: 1-Acyl-sn-glycerol-3-phosphate acyltransferase epsilon
4. Cytidine triphosphate + PA(i-12:0/i-12:0) => Pyrophosphate + CDP-DG(i-12:0/i-12:0); catalyst: Phosphatidate cytidylyltransferase 2
5. CDP-DG(i-12:0/i-12:0) + Glycerol 3-phosphate => PGP(i-12:0/i-12:0) + Cytidine monophosphate; catalyst: CDP-diacylglycerol--glycerol-3-phosphate 3-phosphatidyltransferase, mitochondrial

## Proteins
Glycerol-3-phosphate dehydrogenase [NAD(+)], cytoplasmic (GPD1, Q5EA88); Glycerol-3-phosphate dehydrogenase [NAD(+)], cytoplasmic (GPD1, Q2HJE6); Phosphatidate cytidylyltransferase 2 (CDS2, A0JNC1); CDP-diacylglycerol--glycerol-3-phosphate 3-phosphatidyltransferase, mitochondrial (PGS1, Q2KJ28); Glycerol-3-phosphate acyltransferase; 1-Acyl-sn-glycerol-3-phosphate acyltransferase epsilon; Phosphatidylglycerophosphatase and protein-tyrosine phosphatase 1; Cardiolipin synthase

## Genes in the diagram
GPAM, AGPAT4, PTPMT1, CRLS1

## Metabolites
CDP-DG(i-12:0/i-12:0); Coenzyme A; Cytidine monophosphate; Cytidine triphosphate; Dihydroxyacetone phosphate; Glycerol 3-phosphate; Hydrogen Ion; Isododecanoyl-CoA; LysoPA(i-12:0/0:0); NAD; NADH; PA(i-12:0/i-12:0); PG(16:0/16:0); PGP(i-12:0/i-12:0); Phosphate; Pyrophosphate; Water

## Description
Cardiolipin (CL) is an important component of the inner mitochondrial membrane where it constitutes about 20% of the total lipid composition. It is essential for the optimal function of numerous enzymes that are involved in mitochondrial energy metabolism (Wikipedia). Cardiolipin biosynthesis occurs mainly in the mitochondria, but there also exists an alternative synthesis route for CDP-diacylglycerol that takes place in the endoplasmic reticulum. This second route may supplement this pathway. All membrane-localized enzymes are coloured dark green in the image. First, dihydroxyacetone phosphate (or glycerone phosphate) from glycolysis is used by the cytosolic enzyme glycerol-3-phosphate dehydrogenase [NAD(+)] to synthesize sn-glycerol 3-phosphate. Second, the mitochondrial outer membrane enzyme glycerol-3-phosphate acyltransferase esterifies an acyl-group to the sn-1 position of sn-glycerol 3-phosphate to form 1-acyl-sn-glycerol 3-phosphate (lysophosphatidic acid or LPA). Third, the enzyme 1-acyl-sn-glycerol-3-phosphate acyltransferase converts LPA into phosphatidic acid (PA or 1,2-diacyl-sn-glycerol 3-phosphate) by esterifying an acyl-group to the sn-2 position of the glycerol backbone. PA is then transferred to the inner mitochondrial membrane to continue cardiolipin synthesis. Fourth, magnesium-dependent phosphatidate cytidylyltransferase catalyzes the conversion of PA into CDP-diacylglycerol. Fifth, CDP-diacylglycerol--glycerol-3-phosphate 3-phosphatidyltransferase synthesizes phosphatidylglycerophosphate (PGP). Sixth, phosphatidylglycerophosphatase and protein-tyrosine phosphatase dephosphorylates PGP to form phosphatidylglycerol (PG). Last, cardiolipin synthase catalyzes the synthesis of cardiolipin by transferring a phosphatidyl group from a second CDP-diacylglycerol to PG. It requires a divalent metal cation cofactor.

## References
PMID 16305752, PMID 16276094, PMID 19393038